Pathway: Sulfur cycle - Penaeus monodon (black tiger shrimp)
KEGG pathway pmoo01320
Organism: Penaeus monodon (black tiger shrimp) (Eukaryotes > Animals > other Arthropods > Crustaceans)
Projected from a reference pathway through KEGG orthologs, so not all of it need apply to this organism.
Class: Pathway map

Sulfur is one of the six most common chemical elements CHNOPS that constitute living organisms. This map shows a biogeochemical cycle of sulfur compounds and how different microorganisms are responsible for chemical transformations under different environments including atmospheric, hydrospheric and lithospheric environments. Details of chemical reactions and responsible enzymes are shown in map00920 for Sulfur metabolism. Here chemical transformations are represented by KEGG modules, including sulfur reduction from elemental sulfur to hydrogen sulfide by sulfur-reducing bacteria and archaea, sulfide oxidation from hydrogen sulfide to elemental sulfur by sulfur-oxidizing phototrophs, sulfur oxidataion from thiosulfate to sulfate by sulfur-oxidizing chemotrophs, dissimilatory sulfate reduction by sulfate-reducing bacteria and archaea, and assimilatory sulfate reduction by both prokaryotes and eukaryotes excluding animals.

## Reactions
* Sulfate => Adenylyl sulfate. ATP + Sulfate <=> Diphosphate + Adenylyl sulfate (R00529, EC 2.7.7.4). Catalysed by 3'-phosphoadenosine 5'-phosphosulfate synthase: Papss (119578839).
* Adenylyl sulfate => 3'-Phosphoadenylyl sulfate. ATP + Adenylyl sulfate <=> ADP + 3'-Phosphoadenylyl sulfate (R00509, EC 2.7.1.25). Catalysed by 3'-phosphoadenosine 5'-phosphosulfate synthase: Papss.
